One subsystem of AGORA2 Klebsiella pneumoniae subsp pneumoniae KPNIH2, a genome-scale metabolic model of Klebsiella pneumoniae subsp pneumoniae KPNIH2, version 2.01: 15 reactions and 28 genes.
Reactions are grouped by the subsystem they have in other AGORA2 strains.

reaction | equation | compartment | EC | gene rule | PMID
Erythrose 4-phosphate dehydrogenase | D-Erythrose 4-phosphate + H2O + NAD+ <=> 4-Phospho-D-erythronate + 2 H+ + NADH | cytoplasm | 1.2.1.72 | KPNIH2_RS15550 or KPNIH2_RS02990 or KPNIH2_RS16245 or KPNIH2_RS20055 | -
Erythronate 4-phosphate (4per) dehydrogenase | 4-Phospho-D-erythronate + NAD+ <=> H+ + NADH + 2-Oxo-3-hydroxy-4-phosphobutanoate | cytoplasm | 1.1.1.290 | 1087441.3.212_3.peg or 1087441.3.3389_4.peg or 1087441.3.4342_4.peg or 1087441.3.567_4.peg or 1087441.3.568_4.peg | -
O-Phospho-4-hydroxy-L-threonine:2-oxoglutarate aminotransferase | L-glutamate + 2-Oxo-3-hydroxy-4-phosphobutanoate <=> 2-Oxoglutarate + O-Phospho-4-hydroxy-L-threonine | cytoplasm | 2.6.1.52 | 1087441.3.1297.peg | -
4-Hydroxy-L-threonine synthase | H2O + O-Phospho-4-hydroxy-L-threonine => 4-Hydroxy-L-threonine + phosphate | cytoplasm | 4.2.3.1 | WP_002887863.1 or KPNIH2_RS14905 | -
NAD-dependent threonine 4-phosphate dehydrogenase | NAD+ + O-Phospho-4-hydroxy-L-threonine <=> 2-Amino-3-oxo-4-phosphonooxybutyrate + H+ + NADH | cytoplasm | 1.1.1.262 | 1087441.3.2582_7.peg or 1087441.3.2675_6.peg | -
4-hydroxythreonine-4-phosphate dehydrogenase | 2-Amino-3-oxo-4-phosphonooxybutyrate + H+ => 3-Amino-2-oxopropyl phosphate + CO2 | cytoplasm | 1.1.1.262 | KPNIH2_RS15130 or WP_004151623.1 or KPNIH2_RS14680 | -
pyridoxine 5-phosphate synthase | 3-Amino-2-oxopropyl phosphate + 1-deoxy-D-xylulose 5-phosphate => 2 H2O + H+ + Pyridoxine 5-phosphate + phosphate | cytoplasm | 2.6.99.2 | 1087441.3.4156.peg | -
Pyridoxine 5-Phosphate Oxidase | O2 + Pyridoxine 5-phosphate => Hydrogen peroxide + Pyridoxal 5-phosphate | cytoplasm | 1.4.3.5 | 1087441.3.4219.peg | -
Pyridoxal 5-Phosphate Phosphatase | H2O + Pyridoxal 5-phosphate => phosphate + Pyridoxal | cytoplasm | 3.1.3.74 | 1087441.3.438_16.peg | -
Pyridoxal Kinase | ATP + Pyridoxal => ADP + H+ + Pyridoxal 5-phosphate | cytoplasm | 2.7.1.35 | 1087441.3.264_11.peg or 1087441.3.4217_11.peg | -
pyridoxine 5-phosphate oxidase (anaerboic | NAD+ + Pyridoxine 5-phosphate => H+ + NADH + Pyridoxal 5-phosphate | cytoplasm | 1.4.3.5 | - | -
4-(phosphonooxy)threonine:NAD oxidoreductase | NAD+ + O-Phospho-4-hydroxy-L-threonine <=> 3-Amino-2-oxopropyl phosphate + CO2 + NADH | cytoplasm | - | KPNIH2_RS15130 or WP_004151623.1 or KPNIH2_RS14680 | -
Pyridoxamine Kinase | ATP + Pyridoxamine => ADP + H+ + Pyridoxamine 5-phosphate | cytoplasm | 2.7.1.35 | KPNIH2_RS26525 or WP_002907739.1 or KPNIH2_RS07115 or KPNIH2_RS14910 or WP_002887853.1 | -
Pyridoxamine 5-Phosphate Oxidase | H2O + O2 + Pyridoxamine 5-phosphate => Hydrogen peroxide + Ammonium + Pyridoxal 5-phosphate | cytoplasm | 1.4.3.5 | KPNIH2_RS07105 | -
Pyridoxine Kinase | ATP + Pyridoxine => ADP + H+ + Pyridoxine 5-phosphate | cytoplasm | 2.7.1.35 | KPNIH2_RS07115 or KPNIH2_RS26525 or WP_002907739.1 or KPNIH2_RS14910 or WP_002887853.1 | -

Subsystem: Vitamin B6 metabolism